AGORA2 Escherichia coli P0304816 1: Pyruvate metabolism
Organism: Escherichia coli P0304816 1
24 reactions and 35 genes.

1. acetaldehyde dehydrogenase (acetylating), EC 1.2.1.10
   Acetaldehyde + CoA + NAD+ ⇌ Acetyl-CoA + H+ + NADH  (cytosol)
   Genes: ECP03048161_RS10030 or ECP03048161_RS17645
   MetaNetX MNXR353

2. Acetyl-CoA:carbon-dioxide ligase (ADP-forming), EC 6.4.1.2
   Acetyl-CoA + Carboxybiotin-carboxyl-carrier protein → Holocarboxylase (biotin covalent bound to Lys residue of apoC) + Malonyl-CoA  (cytosol)
   Genes: ECP03048161_RS12115 and ECP03048161_RS10595
   MetaNetX MNXR48676

3. Pyruvate-flavodoxin oxidoreductase (EC 1.2.7.-), EC 1.2.7.1
   Acetyl-CoA + CO2 + Reduced ferredoxin ⇌ CoA + Oxidized ferredoxin + H+ + Pyruvate  (cytosol)
   Genes: ECP03048161_RS16790
   MetaNetX MNXR84837

4. D-Lactate Dehydrogenase, EC 1.1.1.28
   D-lactate + NAD+ ⇌ H+ + NADH + Pyruvate  (cytosol)
   Genes: ECP03048161_RS11450 or ECP03048161_RS16780
   Rhea 16372; KEGG R00704; MetaNetX MNXR101037

5. pyruvate formate lyase, EC 2.3.1.54
   CoA + Pyruvate → Acetyl-CoA + Formate  (cytosol)
   Genes: (ECP03048161_RS20120 or ECP03048161_RS02005 or ECP03048161_RS06170) or (ECP03048161_RS02000 or ECP03048161_RS19715 or ECP03048161_RS20115)
   MetaNetX MNXR4175

6. phosphotransacetylase, EC 2.3.1.8
   Acetyl-CoA + phosphate ⇌ Acetyl phosphate + CoA  (cytosol)
   Genes: ECP03048161_RS10690
   MetaNetX MNXR4502

7. acetate kinase, EC 2.7.2.1
   Acetate + ATP ⇌ Acetyl phosphate + ADP  (cytosol)
   Genes: ECP03048161_RS10695 or ECP03048161_RS06165
   MetaNetX MNXR390

8. acylphosphatase (2), EC 3.6.1.7
   Acetyl phosphate + H2O → Acetate + H+ + phosphate  (cytosol)
   Genes: ECP03048161_RS19385
   MetaNetX MNXR461

9. Formate-hydrogen lyase, EC 1.2.1.2, 1.12.1.2
   Formate + H+ → CO2 + Hydrogen  (cytosol)
   MetaNetX MNXR68996

10. pyruvate oxidase, EC 1.2.2.2
   H2O + Pyruvate + Ubiquinone-8 → Acetate + CO2 + Ubiquinol-8  (cytosol)
   Genes: ECP03048161_RS19870
   MetaNetX MNXR55841

11. 2-Oxogluterate synthase, EC 1.2.4.2, 1.8.1.4, 2.3.1.61
   CO2 + NADH + Succinyl-CoA → 2-Oxoglutarate + CoA + NAD+  (cytosol)
   Genes: ECP03048161_RS20615 or ECP03048161_RS20610
   MetaNetX MNXR595

12. alcohol dehydrogenase (glycerol), EC 1.1.1.1
   D-Glyceraldehyde + H+ + NADH ⇌ Glycerol + NAD+  (cytosol)
   Genes: ECP03048161_RS17645 or ECP03048161_RS16260 or ECP03048161_RS22430 or ECP03048161_RS03865 or ECP03048161_RS30045
   MetaNetX MNXR68334

13. Lactaldehyde Dehydrogenase, EC 1.2.1.22
   H2O + (S)-lactaldehyde + NAD+ → 2 H+ + L-lactate + NADH  (cytosol)
   Genes: ECP03048161_RS03870 or ECP03048161_RS16630
   Rhea 14280; KEGG R01446; MetaNetX MNXR101018

14. L-Lactate dehydrogenase, irreversible
   2 Ferricytochrome c + L-lactate → 2 Ferrocytochrome C + 2 H+ + Pyruvate  (cytosol)
   Genes: ECP03048161_RS03775

15. L-Lactate dehydrogenase (ubiquinone), EC 1.1.2.3
   L-lactate + Ubiquinone-8 → Pyruvate + Ubiquinol-8  (cytosol)
   Genes: ECP03048161_RS03775
   MetaNetX MNXR55668

16. L-Lactate dehydrogenase (menaquinone), EC 1.1.2.3
   L-lactate + Menaquinone 8 → Menaquinol 8 + Pyruvate  (cytosol)
   Genes: ECP03048161_RS03775
   MetaNetX MNXR69304

17. Malic Enzyme (NADP), EC 1.1.1.40
   L-malate + NADP+ → CO2 + NADPH + Pyruvate  (cytosol)
   Genes: ECP03048161_RS09990
   Rhea 18256; KEGG R00216; MetaNetX MNXR101443

18. phosphoenolpyruvate carboxylase, reversible, EC 4.1.1.31
   H+ + Oxaloacetate + phosphate ⇌ CO2 + H2O + Phosphoenolpyruvate  (cytosol)
   Genes: ECP03048161_RS01980
   MetaNetX MNXR4381

19. Dihydroxyacetone phosphotransferase, EC 2.7.1.121
   glycerone + Phosphoenolpyruvate → Dihydroxyacetone phosphate + Pyruvate  (cytosol)
   Genes: ECP03048161_RS17855 or ECP03048161_RS17855 or ECP03048161_RS17855 or ECP03048161_RS17850 or ECP03048161_RS17855 or ECP03048161_RS17845
   MetaNetX MNXR1539

20. Methylglyoxal Synthase, EC 4.2.3.3
   Dihydroxyacetone phosphate → methylglyoxal + phosphate  (cytosol)
   Genes: ECP03048161_RS19415
   Rhea 17940; KEGG R01016; MetaNetX MNXR101551

21. Lactoylglutathione Lyase, EC 4.4.1.5
   Reduced glutathione + methylglyoxal → (R)-S-lactoylglutathionate(1-)  (cytosol)
   Genes: ECP03048161_RS15315
   Rhea 19072; KEGG R02530; MetaNetX MNXR100355

22. Hydroxyacylglutathione Hydrolase, EC 3.1.2.6
   H2O + (R)-S-lactoylglutathionate(1-) → Reduced glutathione + H+ + D-lactate  (cytosol)
   Genes: ECP03048161_RS23170
   Rhea 25248; KEGG R01736; MetaNetX MNXR100353

23. D-Lactate dehydrogenase irreversible, EC 1.1.2.4, 1.1.2.5
   2 Ferricytochrome c + D-lactate → 2 Ferrocytochrome C + 2 H+ + Pyruvate  (cytosol)
   Genes: ECP03048161_RS11450 or ECP03048161_RS16780
   MetaNetX MNXR68632

24. D-lactate dehydrogenase, EC 1.1.2.4
   D-lactate + Ubiquinone-8 → Pyruvate + Ubiquinol-8  (cytosol)
   Genes: ECP03048161_RS16780 or ECP03048161_RS11450
   MetaNetX MNXR69308

Genes: ECP03048161_RS10030, ECP03048161_RS17645, ECP03048161_RS12115, ECP03048161_RS10595, ECP03048161_RS10695, ECP03048161_RS06165, ECP03048161_RS19385, ECP03048161_RS20615, ECP03048161_RS20610, ECP03048161_RS16260, ECP03048161_RS22430, ECP03048161_RS03865, ECP03048161_RS30045, ECP03048161_RS17855, ECP03048161_RS17850, ECP03048161_RS17845, ECP03048161_RS11450, ECP03048161_RS16780, ECP03048161_RS23170, ECP03048161_RS03870, ECP03048161_RS16630, ECP03048161_RS15315, ECP03048161_RS03775, ECP03048161_RS09990, ECP03048161_RS19415, ECP03048161_RS20120, ECP03048161_RS02005, ECP03048161_RS06170, ECP03048161_RS02000, ECP03048161_RS19715, ECP03048161_RS20115, ECP03048161_RS16790, ECP03048161_RS19870, ECP03048161_RS01980, ECP03048161_RS10690